Path2Models BMID000000141622: Tropane, piperidine and pyridine alkaloid biosynthesis
Organism: Micromonospora aurantiaca (strain ATCC 27029 / DSM 43813 / JCM 10878 / NBRC 16125 / INA 9442)
5 reactions and 4 genes.
The model assigns no subsystems; reactions are grouped by the KEGG pathway of their KEGG reaction, so a group may be only a fragment of its pathway. Arrows are two-way because the pipeline did not curate directions.

1. L-Phenylalanine:2-oxoglutarate aminotransferase, EC 2.6.1.1, 2.6.1.24, 2.6.1.42, 2.6.1.5, 2.6.1.57, 2.6.1.58, 2.6.1.60, 2.6.1.7, 2.6.1.9
   2-oxoglutarate + L-phenylalanine ⇌ keto-phenylpyruvate + L-glutamate  (intracellular)
   Genes: Micau_4454 or Micau_4960 or Micau_5822

2. L-phenylalanine:pyruvate aminotransferase, EC 2.6.1.58
   pyruvate + L-phenylalanine ⇌ keto-phenylpyruvate + L-alanine zwitterion  (intracellular)
   Genes: Micau_4454 or Micau_4960 or Micau_5822

3. (S)-2-Amino-6-oxohexanoate hydro-lyase (spontaneous), EC 1.4.1.18
   H(+) + H2O + L-1-piperideine-6-carboxylate ⇌ allysine zwitterion  (intracellular)

4. primary-amine oxidase, EC 1.4.3.21, 1.4.3.6
   H(+) + NH4(+) + 1-methylpyrrolinium + hydrogen peroxide ⇌ H(+) + N-methylputrescinium(2+) + dioxygen  (intracellular)
   Genes: Micau_2495

5. primary-amine oxidase, EC 1.4.3.21
   H(+) + H2O + dioxygen + cadaverine ⇌ H(+) + NH4(+) + hydrogen peroxide + 5-aminopentanal  (intracellular)
   Genes: Micau_2495